One subsystem of AGORA2 Acinetobacter pittii ANC 4050, a genome-scale metabolic model of Acinetobacter pittii ANC 4050, version 2.01: 12 reactions and 26 genes.

1. Alanine Racemase, EC 5.1.1.1
   L-alanine <-> D-alanine  (cytosol)
   Genes: 1217691.3.450.peg or 1217691.3.2696.peg
   Rhea 20252; KEGG R00401; MetaNetX MNXR95693

2. D-alanine--D-alanine ligase (EC 6.3.2.4)
   2 D-alanine + ATP -> ADP + D-Alanyl-D-alanine + H+ + phosphate  (cytosol)
   MetaNetX MNXR614

3. D-Amino acid dehydrogenase, EC 1.4.99.1
   D-alanine + FAD + H2O -> FADH2 + Ammonium + Pyruvate  (cytosol)
   Genes: F931_RS17550 or WP_016142536.1 or F931_RS07975 or F931_RS07155
   MetaNetX MNXR82105

4. ala-L[c]:3-oxopropanoate aminotransferase, EC 2.6.1.18
   2-methyl-3-oxopropanoate + L-alanine <-> (S)-3-aminoisobutyric acid + Pyruvate  (cytosol)
   Genes: F931_RS08190 or F931_RS08305
   MetaNetX MNXR6030

5. erythro-3-hydroxy-Ls-aspartate ammonia-lyase (oxaloacetate-forming)
   erythro-3-Hydroxy-L-aspartate <-> Ammonium + Oxaloacetate  (cytosol)
   Genes: WP_016142231.1

6. Aspartate Transaminase, EC 2.6.1.1
   2-Oxoglutarate + L-aspartate <-> L-glutamate + Oxaloacetate  (cytosol)
   Genes: 1217691.3.1241.peg or 1217691.3.1277.peg or 1217691.3.1293.peg or 1217691.3.1419.peg or 1217691.3.2606.peg or 1217691.3.2857.peg or 1217691.3.2919.peg or 1217691.3.617.peg
   Rhea 21827; KEGG R00355; MetaNetX MNXR96079

7. N-Acetyl-L-Aspartate Amidohydrolase, EC 3.5.1.15
   N-acetyl-L-aspartate(2-) + H2O -> Acetate + L-aspartate  (cytosol)
   Genes: F931_RS18450 or WP_016142681.1
   MetaNetX MNXR101806

8. Argininosuccinate Synthase, EC 6.3.4.5
   L-aspartate + ATP + L-citrulline -> AMP + N(omega)-(L-Arginino)succinate + H+ + Diphosphate  (cytosol)
   Genes: 1217691.3.1838_23.peg
   Rhea 10935; KEGG R01954; MetaNetX MNXR95949

9. Argininosuccinate Lyase, EC 4.3.2.1
   N(omega)-(L-Arginino)succinate <-> L-arginine + Fumarate  (cytosol)
   Genes: 1217691.3.218_25.peg or 1217691.3.2565_26.peg
   Rhea 24023; KEGG R01086; MetaNetX MNXR95948

10. Asparagine Synthase (Glutamine-Hydrolysing), EC 6.3.5.4
   L-aspartate + ATP + L-glutamine + H2O -> AMP + L-asparagine + L-glutamate + H+ + Diphosphate  (cytosol)
   Rhea 12231; KEGG R00578; MetaNetX MNXR96059

11. L-Asparagine Amidohydrolase / Cyanoamino Acid Metabolism / Nitrogen Metabolism Ec:3.5.1.1 Ec:3.5.1.38
   L-asparagine + H2O -> L-aspartate + Ammonium  (cytosol)
   Genes: 1217691.3.1243_15.peg or 1217691.3.2412_15.peg
   MetaNetX MNXR81754

12. L-aspartase, EC 4.3.1.1
   L-aspartate -> Fumarate + Ammonium  (cytosol)
   Genes: WP_016141086.1 or F931_RS09080
   Rhea 16604; KEGG R00490; MetaNetX MNXR96099

Genes: 1217691.3.450.peg, 1217691.3.2696.peg, 1217691.3.218_25.peg, 1217691.3.2565_26.peg, 1217691.3.1838_23.peg, WP_016141086.1, F931_RS09080, 1217691.3.1241.peg, 1217691.3.1277.peg, 1217691.3.1293.peg, 1217691.3.1419.peg, 1217691.3.2606.peg, 1217691.3.2857.peg, 1217691.3.2919.peg, 1217691.3.617.peg, F931_RS17550, WP_016142536.1, F931_RS07975, F931_RS07155, WP_016142231.1, F931_RS08190, F931_RS08305, F931_RS18450, WP_016142681.1, 1217691.3.1243_15.peg, 1217691.3.2412_15.peg

Subsystem: Alanine and aspartate metabolism